myo-inositol degradation I in an organism that the file does not name
Subsystem of Halo_GEM_v1 (Halo-GEM), a genome-scale metabolic model of an organism that the file does not name. It holds 4 reactions and 4 genes.

1. scyllo-inosose dehydratase;myo-inosose-2 dehydratase (MYO-INOSOSE-2-DEHYDRATASE-RXN), EC 4.2.1.44
   scyllo-inosose -> 3D-(3,5/4)-trihydroxycyclohexane-1,2-dione + H2O  (cytosol)
   Genes: TD01GL003413

2. 3D-(3,5/4)-trihydroxycyclohexane-1,2-dione hydrolase (RXN-14149), EC 3.7.1.22
   3D-(3,5/4)-trihydroxycyclohexane-1,2-dione + H2O -> 5-deoxy-D-glucuronate + H+  (cytosol)
   Genes: TD01GL003414

3. 5-deoxy-D-glucuronate isomerase (RXN-14150), EC 5.3.1.30
   5-deoxy-D-glucuronate <-> 5-dehydro-2-deoxy-D-gluconate  (cytosol)
   Genes: TD01GL003422

4. 5-dehydro-2-deoxy-D-gluconate kinase;5-dehydro-2-deoxygluconokinase (5-DEHYDRO-2-DEOXYGLUCONOKINASE-RXN), EC 2.7.1.92
   ATP + 5-dehydro-2-deoxy-D-gluconate -> ADP + 5-dehydro-2-deoxy-D-gluconate 6-phosphate + H+  (cytosol)
   Genes: TD01GL003415